A KEGG organism pathway
Organism: Shigella flexneri 2457T (serotype 2a) (Prokaryotes > Bacteria > Enterobacteria > Shigella)
Genes are placed on KEGG's reference pathway by orthology. The organism may not use every step.

[Reaction sequence 1]
1. Acetyl-CoA <=> Acetyl phosphate. Acetyl-CoA + Orthophosphate <=> CoA + Acetyl phosphate (R00230, EC 2.3.1.8). Catalysed by phosphate acetyltransferase: pta (S2508).
2. Acetyl phosphate <=> Acetate. ATP + Acetate <=> ADP + Acetyl phosphate (R00315, EC 2.7.2.1). Catalysed by acetate kinase: ackA (S2507).

[Reaction sequence 2 (genes listed for only part of it)]
1. Acetyl-CoA => Pyruvate. 2 Reduced ferredoxin + Acetyl-CoA + CO2 + 2 H+ <=> 2 Oxidized ferredoxin + Pyruvate + CoA (R01196, EC 1.2.7.1). Catalysed by pyruvate-ferredoxin/flavodoxin oxidoreductase: ydbK (S1451). Alternatively: Pyruvate + CoA + Oxidized flavodoxin <=> Acetyl-CoA + CO2 + Reduced flavodoxin (R10866, EC 1.2.8.1). Catalysed by pyruvate-ferredoxin/flavodoxin oxidoreductase: ydbK.
2. Pyruvate => Phosphoenolpyruvate. ATP + Pyruvate + H2O <=> AMP + Phosphoenolpyruvate + Orthophosphate (R00199, EC 2.7.9.2). Catalysed by pyruvate, water dikinase: ppsA (S1646).
3. Phosphoenolpyruvate => Oxaloacetate. Orthophosphate + Oxaloacetate <=> H2O + Phosphoenolpyruvate + CO2 (R00345, EC 4.1.1.31). Catalysed by phosphoenolpyruvate carboxylase: ppc (S3713).
4. Oxaloacetate => (S)-Malate. (S)-Malate + NAD+ <=> Oxaloacetate + NADH + H+ (R00342, EC 1.1.1.37). Catalysed by malate dehydrogenase: mdh (S3491).
5. (S)-Malate <=> Fumarate. (S)-Malate <=> Fumarate + H2O (R01082, EC 4.2.1.2). Catalysed by fumarate hydratase D: S1835; fumarate hydratase, class I: fumA (S1766), fumB (S3629); fumarate hydratase, class II: fumC (S1765); fumarate hydratase E: yggD (S3120).
6. Fumarate <=> Succinate. Quinone + Succinate <=> Hydroquinone + Fumarate (R02164, EC 1.3.5.1). Catalysed by succinate dehydrogenase flavoprotein subunit: sdhA (S0587); succinate dehydrogenase iron-sulfur subunit: sdhB (S0586); succinate dehydrogenase cytochrome b subunit: sdhC (S0589); succinate dehydrogenase membrane anchor subunit: sdhD (S0588); succinate dehydrogenase flavoprotein subunit: frdA (S4577); succinate dehydrogenase iron-sulfur subunit: frdB (S4576); succinate dehydrogenase subunit C: frdC (S4575); succinate dehydrogenase subunit D: frdD (S4574).
7. Succinate => Succinyl-CoA. ATP + Succinate + CoA <=> ADP + Orthophosphate + Succinyl-CoA (R00405, EC 6.2.1.5). Catalysed by succinyl-CoA synthetase alpha subunit: sucD (S0581); succinyl-CoA synthetase beta subunit: sucC (S0582).
8. Succinyl-CoA => 2-Oxoglutarate. Reaction R01197. No gene is listed for this step.
9. 2-Oxoglutarate => Isocitrate. Isocitrate + NADP+ <=> 2-Oxoglutarate + CO2 + NADPH + H+ (R00267, EC 1.1.1.42). Catalysed by isocitrate dehydrogenase: icdA (S1238).
10. Isocitrate => cis-Aconitate. Isocitrate <=> cis-Aconitate + H2O (R01900, EC 4.2.1.3). Catalysed by aconitate hydratase 2 / 2-methylisocitrate dehydratase: acnB (S0117); aconitate hydratase A / 2-methylisocitrate dehydratase: acnA (S1363).
11. cis-Aconitate => Citrate. Citrate <=> cis-Aconitate + H2O (R01325, EC 4.2.1.3). Catalysed by aconitate hydratase 2 / 2-methylisocitrate dehydratase: acnB; aconitate hydratase A / 2-methylisocitrate dehydratase: acnA.
12. Citrate => (3S)-Citryl-CoA. Reaction R01322. No gene is listed for this step.
13. (3S)-Citryl-CoA => Oxaloacetate + Acetyl-CoA. Reaction R00354. No gene is listed for this step.

[Further reactions]
- Acetyl-CoA => Malonyl-CoA. ATP + Acetyl-CoA + HCO3- <=> ADP + Orthophosphate + Malonyl-CoA (R00742, EC 6.4.1.2). Catalysed by acetyl-CoA carboxylase, biotin carboxylase subunit: accC (S3511); acetyl-CoA carboxylase carboxyl transferase subunit alpha: accA (S0178); acetyl-CoA carboxylase carboxyl transferase subunit beta: accD (S2527); acetyl-CoA carboxylase biotin carboxyl carrier protein: accB (S3510).
- (R)-Methylmalonyl-CoA <=> Succinyl-CoA (R00833, EC 5.4.99.2). Catalysed by methylmalonyl-CoA mutase: sbm (S3102).
- Acetoacetyl-CoA => Acetyl-CoA. 2 Acetyl-CoA <=> CoA + Acetoacetyl-CoA (R00238, EC 2.3.1.9). Catalysed by acetyl-CoA C-acetyltransferase: yqeF (S3052).
- 10-Formyltetrahydrofolate => 5,10-Methenyltetrahydrofolate. 5,10-Methenyltetrahydrofolate + H2O <=> 10-Formyltetrahydrofolate + H+ (R01655, EC 3.5.4.9). Catalysed by methylenetetrahydrofolate dehydrogenase (NADP+) / methenyltetrahydrofolate cyclohydrolase: folD (S0468).
- 5,10-Methenyltetrahydrofolate => 5,10-Methylenetetrahydrofolate. 5,10-Methylenetetrahydrofolate + NADP+ <=> 5,10-Methenyltetrahydrofolate + NADPH (R01220, EC 1.5.1.5). Catalysed by methylenetetrahydrofolate dehydrogenase (NADP+) / methenyltetrahydrofolate cyclohydrolase: folD.
- 5,10-Methylenetetrahydrofolate => 5-Methyltetrahydrofolate. 5-Methyltetrahydrofolate + NAD+ <=> 5,10-Methylenetetrahydrofolate + NADH + H+ (R07168, EC 1.5.1.54). Catalysed by methylenetetrahydrofolate reductase (NADH): metF (S3728).

This pathway is Carbon fixation pathways in prokaryotes - Shigella flexneri 2457T (serotype 2a).
KEGG pathway sfx00720
Class: Metabolism > Energy metabolism

[Modules complete in this genome]
- Phosphate acetyltransferase-acetate kinase pathway, acetyl-CoA => acetate (M00579)
